One subsystem of BiGGr 562_50567, a genome-scale metabolic model of Escherichia coli (genome 562.50567): 4 reactions and 6 genes.
The model file names no subsystems; reactions are grouped by the subsystem or pathway that their identifiers have in BiGG, VMH, KEGG or MetaCyc, so a group may be only a fragment of its pathway.

1. glutaminase, EC 1.4.1.13, 1.4.7.1, 3.5.1.2
   L-glutamine + H2O → L-glutamate(1-) + ammonium  (periplasm)
   Genes: DKLOCOCN_01169

2. Glutamate Decarboxylase, EC 4.1.1.15
   L-glutamate(1-) + hydron → gamma-aminobutyric acid + CO2  (cytosol)
   Genes: DKLOCOCN_00509 or DKLOCOCN_02767

3. glutamate synthase (NADPH), EC 1.4.1.13
   2-oxoglutarate(2-) + L-glutamine + hydron + NADPH(4-) → 2 L-glutamate(1-) + NADP(3-)  (cytosol)
   Genes: DKLOCOCN_00831 and DKLOCOCN_00832

4. glutamine synthetase, EC 6.3.1.2
   ATP(4-) + L-glutamate(1-) + ammonium → ADP(3-) + L-glutamine + hydron + phosphate  (cytosol)
   Genes: DKLOCOCN_05045

Genes: DKLOCOCN_00509, DKLOCOCN_02767, DKLOCOCN_01169, DKLOCOCN_00831, DKLOCOCN_00832, DKLOCOCN_05045

Subsystem: Glutamate metabolism